dimethylsulfoniopropanoate biosynthesis I (Wollastonia) in an organism or community that the file does not name
Subsystem of Leptolyngbya_sp.O-77 (paromita98/RECONSTRUCTION-OF-GENOME-SCALE-METABOLIC-MODEL), a genome-scale metabolic model of an organism or community that the file does not name. It holds 4 reactions and 6 genes.

- L-Methionine + S-Adenosyl-L-methionine <=> S-Adenosyl-homocysteine + S-Methyl-L-methionine in the cytosol. S-Adenosyl-L-methionine:L-methionine S-methyltransferase (EC 2.1.1.12), encoded by NZ_AP017367_1_3668919_3670097. KEGG R00649; MetaNetX MNXR106626.
- H2O + NAD + Betaine aldehyde => 2 H+ + NADH + BET in the cytosol. p-cumic alcohol:NAD+ oxidoreductase (EC 1.2.1.8), encoded by NZ_AP017367_1_1610147_1608759 or NZ_AP017367_1_2937653_2939086 or NZ_AP017367_1_3377045_3378466 or NZ_AP017367_1_3406301_3404772 or NZ_AP017367_1_834814_833429. KEGG R02565; MetaNetX MNXR96237.
- H2O + NADP + Betaine aldehyde <=> 2 H+ + NADPH + BET in the cytosol. p-Cumic alcohol:NADP+ oxidoreductase (EC 1.2.1.8), encoded by NZ_AP017367_1_1610147_1608759 or NZ_AP017367_1_2937653_2939086 or NZ_AP017367_1_3377045_3378466 or NZ_AP017367_1_3406301_3404772 or NZ_AP017367_1_834814_833429. KEGG R02566; MetaNetX MNXR96238.
- S-Adenosyl-L-methionine + Selenomethionine => S-Adenosyl-homocysteine + Se-Methylselenomethionine in the cytosol. S-Adenosyl-L-methionine:L-methionine S-methyltransferase (EC 2.1.1.12), encoded by NZ_AP017367_1_3668919_3670097. KEGG R04772; MetaNetX MNXR109105.